# Phosphatidylcholine Biosynthesis PC(18:2(9Z,12Z)/18:1(9Z)) (SMP0166456, PW168125)

Organism: Rattus norvegicus
Category: Metabolite Pathway / Metabolic
Propagated by homology from PW015325

## Description
Phosphatidylcholines (PC) are a class of phospholipids that incorporate a phosphocholine headgroup into a diacylglycerol backbone. They are the most abundant phospholipid in eukaryotic cell membranes and has both structural and signalling roles. In eukaryotes, there exist two phosphatidylcholine biosynthesis pathways: the Kennedy pathway and the methylation pathway. The Kennedy pathway begins with the direct phosphorylation of free choline into phosphocholine followed by conversion into CDP-choline and subsequently phosphatidylcholine. It is the major synthesis route in animals. The methylation pathway involves the 3 successive methylations of phosphatidylethanolamine to form phosphatidylcholine. The first reaction of the Kennedy pathway involves the cytosol-localized enzyme choline/ethanolamine kinase catalyzing the conversion of choline into phosphocholine. Second, choline-phosphate cytidylyltransferase, localized to the endoplasmic reticulum membrane, catalyzes the conversion of phosphocholine to CDP-choline. Last, choline/ethanolaminephosphotransferase catalyzes phosphatidylcholine biosynthesis from CDP-choline. It requires either magnesium or manganese ions as cofactors. A parallel Kennedy pathway forms phosphatidylethanolamine from ethanolamine - the only difference being a different enzyme, ethanolamine-phosphate cytidylyltransferase, catalyzing the second step. Phosphatidylethanolamine is also synthesized from phosphatidylserine in the mitochondrial membrane by phosphatidylserine decarboxylase. Phosphatidylethanolamine funnels into the methylation pathway in which phosphatidylethanolamine N-methyltransferase (PEMT) then catalyzes three sequential N-methylation steps to convert phosphatidylethanolamine to phosphatidylcholine. PEMT uses S-adenosyl-L-methionine as a methyl donor.

## Proteins
Ethanolamine-phosphate cytidylyltransferase (Pcyt2, Q6AZ30); Ethanolamine-phosphate cytidylyltransferase (Pcyt2, O88637); Phosphatidylethanolamine N-methyltransferase (Pemt, Q08388); Phosphatidylethanolamine N-methyltransferase (Pemt, Q5BK89); Choline-phosphate cytidylyltransferase; Choline/ethanolamine kinase; Choline/EthanolaminePhosphoTransferase

## Genes in the diagram
Pcyt1b, Etnk2, Selenoi, Pisd

## Metabolites
Adenosine diphosphate; Adenosine triphosphate; Carbon dioxide; CDP-Choline; CDP-ethanolamine; Choline; Cytidine monophosphate; Cytidine triphosphate; DG(18:2(9Z,12Z)/18:1(9Z)/0:0); Ethanolamine; Hydrogen Ion; O-Phosphoethanolamine; PC(18:2(9Z,12Z)/18:1(9Z)); PE(18:2(9Z,12Z)/18:1(9Z)); PE-NMe(18:2(9Z,12Z)/18:1(9Z)); PE-NMe2(18:2(9Z,12Z)/18:1(9Z)); Phosphorylcholine; PS(18:2(9Z,12Z)/18:1(9Z)); Pyrophosphate; S-Adenosylhomocysteine; S-Adenosylmethionine

## Reactions among these elements
1. Ethanolamine + Adenosine triphosphate => O-Phosphoethanolamine + Adenosine diphosphate + Hydrogen Ion; catalyst: Choline/ethanolamine kinase (Chka)
2. Cytidine triphosphate + O-Phosphoethanolamine => Pyrophosphate + CDP-ethanolamine; catalyst: Ethanolamine-phosphate cytidylyltransferase (Pcyt2)
3. CDP-ethanolamine + DG(18:2(9Z,12Z)/18:1(9Z)/0:0) => Cytidine monophosphate + PE(18:2(9Z,12Z)/18:1(9Z)); catalyst: Choline/ethanolaminephosphotransferase
4. S-Adenosylmethionine + PE(18:2(9Z,12Z)/18:1(9Z)) => S-Adenosylhomocysteine + PE-NMe(18:2(9Z,12Z)/18:1(9Z)); catalyst: Phosphatidylethanolamine N-methyltransferase
5. PE-NMe(18:2(9Z,12Z)/18:1(9Z)) + S-Adenosylmethionine => PE-NMe2(18:2(9Z,12Z)/18:1(9Z)) + S-Adenosylhomocysteine; catalyst: Phosphatidylethanolamine N-methyltransferase
6. S-Adenosylmethionine + PE-NMe2(18:2(9Z,12Z)/18:1(9Z)) => S-Adenosylhomocysteine + PC(18:2(9Z,12Z)/18:1(9Z)); catalyst: Phosphatidylethanolamine N-methyltransferase
7. Choline + Adenosine triphosphate => Phosphorylcholine + Adenosine diphosphate; catalyst: Choline/ethanolamine kinase (Chka)
8. Phosphorylcholine + Cytidine triphosphate + Hydrogen Ion => CDP-Choline + Pyrophosphate; catalyst: Choline-phosphate cytidylyltransferase (Pcyt1a)
9. CDP-Choline + DG(18:2(9Z,12Z)/18:1(9Z)/0:0) => Cytidine monophosphate + Hydrogen Ion + PC(18:2(9Z,12Z)/18:1(9Z)); catalyst: Choline/ethanolaminephosphotransferase
10. Phosphorylcholine => CDP-Choline; catalyst: Choline-phosphate cytidylyltransferase A (Pcyt2)
11. PS(18:2(9Z,12Z)/18:1(9Z)) => PE(18:2(9Z,12Z)/18:1(9Z)) + Carbon dioxide; catalyst: Phosphatidylserine decarboxylase

## References
PMID 10493918, PMID 15489334, PMID 22673903, PMID 15057822, PMID 15632090